Sulfur metabolism - Yersinia enterocolitica (type O:5) YE53/03
KEGG pathway yee00920
Organism: Yersinia enterocolitica (type O:5) YE53/03 (Prokaryotes > Bacteria > Enterobacteria > Yersinia)
The steps and any description are KEGG's general ones. This genome's genes are matched to them by orthology.
Class: Metabolism > Energy metabolism

[Assimilatory sulfate reduction, sulfate => H2S (module M00176, complete in this genome)]
1) Sulfate <=> Adenylyl sulfate. ATP + Sulfate <=> Diphosphate + Adenylyl sulfate (R00529, EC 2.7.7.4). Catalysed by sulfate adenylyltransferase subunit 1: cysN (YE5303_25771); sulfate adenylyltransferase subunit 2: cysD (YE5303_25781).
2) Adenylyl sulfate => 3'-Phosphoadenylyl sulfate. ATP + Adenylyl sulfate <=> ADP + 3'-Phosphoadenylyl sulfate (R00509, EC 2.7.1.25). Catalysed by adenylylsulfate kinase: cysC (YE5303_25761).
3) 3'-Phosphoadenylyl sulfate => Sulfite. Thioredoxin + 3'-Phosphoadenylyl sulfate <=> Thioredoxin disulfide + Sulfite + Adenosine 3',5'-bisphosphate (R02021, EC 1.8.4.8). Catalysed by phosphoadenosine phosphosulfate reductase: cysH (YE5303_25831).
4) Sulfite <=> Hydrogen sulfide. Hydrogen sulfide + 3 NADP+ + 3 H2O <=> Sulfite + 3 NADPH + 3 H+ (R00858, EC 1.8.1.2). Catalysed by sulfite reductase (NADPH) flavoprotein alpha-component: cysJ (YE5303_25851); sulfite reductase (NADPH) hemoprotein beta-component: cysI (YE5303_25841).

[Cysteine biosynthesis, serine => cysteine (module M00021, complete in this genome)]
1) L-Serine => O-Acetyl-L-serine. L-Serine + Acetyl-CoA <=> O-Acetyl-L-serine + CoA (R00586, EC 2.3.1.30). Catalysed by serine O-acetyltransferase: cysE (YE5303_42651).
2) O-Acetyl-L-serine + Hydrogen sulfide => L-Cysteine. O-Acetyl-L-serine + Hydrogen sulfide <=> L-Cysteine + Acetate (R00897, EC 2.5.1.47). Catalysed by cysteine synthase: cysK (YE5303_09651).

[Further reactions]
- 3'-Phosphoadenylyl sulfate => Adenylyl sulfate. 3'-Phosphoadenylyl sulfate + H2O <=> Adenylyl sulfate + Orthophosphate (R00508, EC 3.1.3.7). Catalysed by 3'(2'), 5'-bisphosphate nucleotidase: amtA (YE5303_29351).
- O-Succinyl-L-homoserine + Hydrogen sulfide => Succinate + L-Homocysteine. O-Succinyl-L-homoserine + Hydrogen sulfide <=> L-Homocysteine + Succinate (R01288, EC 2.5.1.48). Catalysed by cystathionine gamma-synthase: metB (YE5303_42361).
- Hydrogen sulfide => Polysulfide. n Hydrogen sulfide + n Quinone <=> Polysulfide + n Hydroquinone (R10152, EC 1.8.5.4). Catalysed by sulfide:quinone oxidoreductase: YE5303_25921.
- Dimethyl sulfoxide => Dimethyl sulfide. Dimethyl sulfide + Menaquinone + H2O <=> Dimethyl sulfoxide + Menaquinol (R09501, EC 1.8.5.3). Catalysed by anaerobic dimethyl sulfoxide reductase subunit B: dmsB (YE5303_24931); anaerobic dimethyl sulfoxide reductase subunit C: dmsC (YE5303_24921).
- Thiosulfate => Sulfite. Thiosulfate + Cyanide ion <=> Sulfite + Thiocyanate (R01931, EC 2.8.1.1). Catalysed by thiosulfate/3-mercaptopyruvate sulfurtransferase: YE5303_32961; thiosulfate sulfurtransferase: YE5303_38361.
- Tetrathionate => Thiosulfate. Tetrathionate + 2 e- <=> 2 Thiosulfate (R10150). Catalysed by tetrathionate reductase subunit A: ttrA (YE5303_14571); tetrathionate reductase subunit B: ttrB (YE5303_14551); tetrathionate reductase subunit C: ttrC (YE5303_14561).
- L-Homoserine => O-Succinyl-L-homoserine. Succinyl-CoA + L-Homoserine <=> CoA + O-Succinyl-L-homoserine (R01777, EC 2.3.1.46). Catalysed by homoserine O-succinyltransferase/O-acetyltransferase: metA (YE5303_00001).
- Taurine => Sulfite. Taurine + 2-Oxoglutarate + Oxygen <=> Sulfite + Aminoacetaldehyde + Succinate + CO2 (R05320, EC 1.14.11.17). Catalysed by taurine dioxygenase: ssiD (YE5303_37781).

[Other genes on the map]
- cysP (YE5303_09531): thiosulfate-binding protein [K02048]
- sbp1 (YE5303_42571): exported sulfate-binding protein [K23163]
- cysT (YE5303_09541): sulfate transport system permease protein CysT [K02046]
- cysW (YE5303_09551): sulfate transport system permease protein CysW [K02047]
- cysA (YE5303_09561): sulfate transport ATP-binding protein [K02045; EC 7.3.2.3]
- ssiA (YE5303_37811): putative taurine-binding periplasmic protein precursor [K15551]
- ssiC (YE5303_37791): putative taurine transport system permease protein [K15552]
- ssiB (YE5303_37801): putative taurine transport ATP-binding protein [K10831; EC 7.6.2.7]

[Modules complete in this genome]
- Cysteine biosynthesis, serine => cysteine (M00021)
- Assimilatory sulfate reduction, sulfate => H2S (M00176)
